Cysteine Metabolism in an organism or community that the file does not name
Subsystem of GCF_964249565.1 (pascalaldo/bigg_models_data), a genome-scale metabolic model of an organism or community that the file does not name. It holds 7 reactions and 20 genes.
The model file names no subsystems; reactions are grouped by the subsystem or pathway that their identifiers have in BiGG, VMH, KEGG or MetaCyc, so a group may be only a fragment of its pathway.

- Cys Gly + H2O -> L-Cysteine + Glycine in the cytosol. Alanyl aminopeptidase (cys-gly) (EC 3.4.11.1, 3.4.11.2, 3.4.11.23, 3.4.13.-, 3.4.13.18), encoded by CLOINNGCF_964249565_07055 or CLOINNGCF_964249565_18905 or CLOINNGCF_964249565_19040 or (CLOINNGCF_964249565_03700 and CLOINNGCF_964249565_04910). Rhea 28783, 28784; KEGG R00899; MetaNetX MNXR95828.
- L-Cysteine + H2O -> Hydrogen sulfide + Ammonium + Pyruvate in the cytosol. Cysteine Desulfhydrase (EC 4.4.1.1, 4.4.1.28, 4.4.1.8), encoded by CLOINNGCF_964249565_01560 or CLOINNGCF_964249565_02685 or CLOINNGCF_964249565_19045 or CLOINNGCF_964249565_20480. Rhea 24931, 24932; KEGG R00782; MetaNetX MNXR96994.
- O-Acetyl-L-serine + Hydrogen sulfide -> Acetate + L-Cysteine + H+ in the cytosol. Cysteine synthase (EC 2.5.1.47, 2.5.1.65), encoded by CLOINNGCF_964249565_13265 or CLOINNGCF_964249565_13450 or CLOINNGCF_964249565_15345. Rhea 14829, 14830; KEGG R00897; MetaNetX MNXR97007.
- L-Cysteine <-> L-Alanine + Sulfur in the cytosol. Cysteine desulfurase, encoded by CLOINNGCF_964249565_07055. MetaNetX MNXR138195.
- 3'-Phosphoadenylyl sulfate + Reduced thioredoxin -> 2 H+ + Adenosine 3',5'-bisphosphate + Sulfite + Oxidized thioredoxin in the cytosol. Phosphoadenylyl-sulfate reductase (thioredoxin) (EC 1.8.4.8), encoded by CLOINNGCF_964249565_02940 or CLOINNGCF_964249565_05160 or CLOINNGCF_964249565_07325 or CLOINNGCF_964249565_09150 or CLOINNGCF_964249565_18210. KEGG R02021; MetaNetX MNXR102376.
- Acetyl-CoA + L-Serine <-> O-Acetyl-L-serine + CoA in the cytosol. Serine O-acetyltransferase (EC 2.3.1.30), encoded by CLOINNGCF_964249565_01510 or CLOINNGCF_964249565_13270 or CLOINNGCF_964249565_15820. Rhea 24560, 24561; KEGG R00586; MetaNetX MNXR104275.
- O-Acetyl-L-serine + Reduced thioredoxin + Thiosulfate -> Acetate + L-Cysteine + H+ + Sulfite + Oxidized thioredoxin in the cytosol. Cysteine synthase  Thiosulfate (EC 2.5.1.47, 2.5.1.49, 4.2.99.8), no gene assigned. KEGG R04859; MetaNetX MNXR95636.

Genes: CLOINNGCF_964249565_07055, CLOINNGCF_964249565_18905, CLOINNGCF_964249565_19040, CLOINNGCF_964249565_03700, CLOINNGCF_964249565_04910, CLOINNGCF_964249565_01560, CLOINNGCF_964249565_02685, CLOINNGCF_964249565_19045, CLOINNGCF_964249565_20480, CLOINNGCF_964249565_13265, CLOINNGCF_964249565_13450, CLOINNGCF_964249565_15345, CLOINNGCF_964249565_02940, CLOINNGCF_964249565_05160, CLOINNGCF_964249565_07325, CLOINNGCF_964249565_09150, CLOINNGCF_964249565_18210, CLOINNGCF_964249565_01510, CLOINNGCF_964249565_13270, CLOINNGCF_964249565_15820